# Cardiolipin Biosynthesis CL(10:0/11:0/i-17:0/i-20:0) (SMP0176370, PW178062)

Organism: Homo sapiens
Category: Metabolic

## Description
Cardiolipin (CL) is an important component of the inner mitochondrial membrane where it constitutes about 20% of the total lipid composition. It is essential for the optimal function of numerous enzymes that are involved in mitochondrial energy metabolism (Wikipedia). Cardiolipin biosynthesis occurs mainly in the mitochondria, but there also exists an alternative synthesis route for CDP-diacylglycerol that takes place in the endoplasmic reticulum. This second route may supplement this pathway. All membrane-localized enzymes are coloured dark green in the image. First, dihydroxyacetone phosphate (or glycerone phosphate) from glycolysis is used by the cytosolic enzyme glycerol-3-phosphate dehydrogenase [NAD(+)] to synthesize sn-glycerol 3-phosphate. Second, the mitochondrial outer membrane enzyme glycerol-3-phosphate acyltransferase esterifies an acyl-group to the sn-1 position of sn-glycerol 3-phosphate to form 1-acyl-sn-glycerol 3-phosphate (lysophosphatidic acid or LPA). Third, the enzyme 1-acyl-sn-glycerol-3-phosphate acyltransferase converts LPA into phosphatidic acid (PA or 1,2-diacyl-sn-glycerol 3-phosphate) by esterifying an acyl-group to the sn-2 position of the glycerol backbone. PA is then transferred to the inner mitochondrial membrane to continue cardiolipin synthesis. Fourth, magnesium-dependent phosphatidate cytidylyltransferase catalyzes the conversion of PA into CDP-diacylglycerol. Fifth, CDP-diacylglycerol--glycerol-3-phosphate 3-phosphatidyltransferase synthesizes phosphatidylglycerophosphate (PGP). Sixth, phosphatidylglycerophosphatase and protein-tyrosine phosphatase dephosphorylates PGP to form phosphatidylglycerol (PG). Last, cardiolipin synthase catalyzes the synthesis of cardiolipin by transferring a phosphatidyl group from a second CDP-diacylglycerol to PG. It requires a divalent metal cation cofactor.

## Proteins
Glycerol-3-phosphate dehydrogenase [NAD(+)], cytoplasmic (GPD1, P21695); 1-Acyl-sn-glycerol-3-phosphate acyltransferase epsilon (AGPAT5, Q9NUQ2); Phosphatidate cytidylyltransferase 2 (CDS2, O95674); CDP-diacylglycerol--glycerol-3-phosphate 3-phosphatidyltransferase, mitochondrial (PGS1, Q32NB8); Phosphatidylglycerophosphatase and protein-tyrosine phosphatase 1 (PTPMT1, Q8WUK0); Cardiolipin synthase (CRLS1, Q9UJA2); Glycerol-3-phosphate acyltransferase

## Genes in the diagram
GPAM

## Metabolites
CDP-DG(i-17:0/i-20:0); Coenzyme A; Cytidine monophosphate; Cytidine triphosphate; Decanoyl-CoA; Dihydroxyacetone phosphate; Glycerol 3-phosphate; Hydrogen Ion; LysoPA(10:0/0:0); NAD; NADH; PG(16:0/16:0); Phosphate; Pyrophosphate; Undecanoyl-CoA; Water

## Reactions among these elements
1. Dihydroxyacetone phosphate + NADH => Glycerol 3-phosphate + NAD; catalysed by Glycerol-3-phosphate dehydrogenase [NAD(+)], cytoplasmic (GPD1)
2. Decanoyl-CoA + Glycerol 3-phosphate => Coenzyme A + LysoPA(10:0/0:0); catalysed by Glycerol-3-phosphate acyltransferase (GPAM), glycerol-3-phosphate acyltransferase

## References
PMID 16678169, PMID 21173190, PMID 22409430, PMID 18238778, PMID 16460752, PMID 24549054, PMID 7772607, PMID 14702039, PMID 17974005